Pathway: Valine, leucine and isoleucine degradation - Listeria ivanovii WSLC3009
KEGG pathway liw00280
Organism: Listeria ivanovii WSLC3009 (Prokaryotes > Bacteria > Bacilli > Listeria)
The steps and any description are KEGG's general ones. This genome's genes are matched to them by orthology.
Only part of this genome's gene assignments is listed here.
Class: Metabolism > Amino acid metabolism

[Reactions]
  L-Leucine <=> 4-Methyl-2-oxopentanoate. L-Leucine + 2-Oxoglutarate <=> 4-Methyl-2-oxopentanoate + L-Glutamate (R01090, EC 2.6.1.42). Catalysed by branched-chain amino acid aminotransferase: AX25_05030.
  4-Methyl-2-oxopentanoate + Thiamin diphosphate => 3-Methyl-1-hydroxybutyl-ThPP. 4-Methyl-2-oxopentanoate + Thiamin diphosphate <=> 3-Methyl-1-hydroxybutyl-ThPP + CO2 (R07601, EC 1.2.4.4). Catalysed by 2-oxoisovalerate dehydrogenase E1 component subunit alpha: AX25_07095; 2-oxoisovalerate dehydrogenase E1 component subunit beta: AX25_07100.
  3-Methyl-1-hydroxybutyl-ThPP + Enzyme N6-(lipoyl)lysine <=> [Dihydrolipoyllysine-residue (2-methylpropanoyl)transferase] S-(3-methylbutanoyl)dihydrolipoyllysine + Thiamin diphosphate (R07602, EC 1.2.4.4). Catalysed by 2-oxoisovalerate dehydrogenase E1 component subunit alpha: AX25_07095; 2-oxoisovalerate dehydrogenase E1 component subunit beta: AX25_07100.
  [Dihydrolipoyllysine-residue (2-methylpropanoyl)transferase] S-(3-methylbutanoyl)dihydrolipoyllysine => 3-Methylbutanoyl-CoA + Enzyme N6-(dihydrolipoyl)lysine. 3-Methylbutanoyl-CoA + Enzyme N6-(dihydrolipoyl)lysine <=> CoA + [Dihydrolipoyllysine-residue (2-methylpropanoyl)transferase] S-(3-methylbutanoyl)dihydrolipoyllysine (R04097, EC 2.3.1.168). Catalysed by 2-oxoisovalerate dehydrogenase E2 component (dihydrolipoyl transacylase): AX25_07105.
  Enzyme N6-(dihydrolipoyl)lysine => Enzyme N6-(lipoyl)lysine. Enzyme N6-(dihydrolipoyl)lysine + NAD+ <=> Enzyme N6-(lipoyl)lysine + NADH + H+ (R07618, EC 1.8.1.4). Catalysed by dihydrolipoyl dehydrogenase: AX25_05405, AX25_07090.
  3-Methyl-2-oxobutanoic acid + Thiamin diphosphate => 2-Methyl-1-hydroxypropyl-ThPP. 3-Methyl-2-oxobutanoic acid + Thiamin diphosphate <=> 2-Methyl-1-hydroxypropyl-ThPP + CO2 (R07599, EC 1.2.4.4). Catalysed by 2-oxoisovalerate dehydrogenase E1 component subunit alpha: AX25_07095; 2-oxoisovalerate dehydrogenase E1 component subunit beta: AX25_07100.
  2-Methyl-1-hydroxypropyl-ThPP + Enzyme N6-(lipoyl)lysine <=> [Dihydrolipoyllysine-residue (2-methylpropanoyl)transferase] S-(2-methylpropanoyl)dihydrolipoyllysine + Thiamin diphosphate (R07600, EC 1.2.4.4). Catalysed by 2-oxoisovalerate dehydrogenase E1 component subunit alpha: AX25_07095; 2-oxoisovalerate dehydrogenase E1 component subunit beta: AX25_07100.
  (S)-3-Methyl-2-oxopentanoic acid + Thiamin diphosphate => 2-Methyl-1-hydroxybutyl-ThPP. (S)-3-Methyl-2-oxopentanoic acid + Thiamin diphosphate <=> 2-Methyl-1-hydroxybutyl-ThPP + CO2 (R07603, EC 1.2.4.4). Catalysed by 2-oxoisovalerate dehydrogenase E1 component subunit alpha: AX25_07095; 2-oxoisovalerate dehydrogenase E1 component subunit beta: AX25_07100.
  Enzyme N6-(lipoyl)lysine + 2-Methyl-1-hydroxybutyl-ThPP => [Dihydrolipoyllysine-residue (2-methylpropanoyl)transferase] S-(2-methylbutanoyl)dihydrolipoyllysine + Thiamin diphosphate. 2-Methyl-1-hydroxybutyl-ThPP + Enzyme N6-(lipoyl)lysine <=> [Dihydrolipoyllysine-residue (2-methylpropanoyl)transferase] S-(2-methylbutanoyl)dihydrolipoyllysine + Thiamin diphosphate (R07604, EC 1.2.4.4). Catalysed by 2-oxoisovalerate dehydrogenase E1 component subunit alpha: AX25_07095; 2-oxoisovalerate dehydrogenase E1 component subunit beta: AX25_07100.
  [Dihydrolipoyllysine-residue (2-methylpropanoyl)transferase] S-(2-methylbutanoyl)dihydrolipoyllysine => (S)-2-Methylbutanoyl-CoA + Enzyme N6-(dihydrolipoyl)lysine. (S)-2-Methylbutanoyl-CoA + Enzyme N6-(dihydrolipoyl)lysine <=> CoA + [Dihydrolipoyllysine-residue (2-methylpropanoyl)transferase] S-(2-methylbutanoyl)dihydrolipoyllysine (R03174, EC 2.3.1.168). Catalysed by 2-oxoisovalerate dehydrogenase E2 component (dihydrolipoyl transacylase): AX25_07105.
  Acetyl-CoA <=> Acetoacetyl-CoA. 2 Acetyl-CoA <=> CoA + Acetoacetyl-CoA (R00238, EC 2.3.1.9). Catalysed by acetyl-CoA C-acetyltransferase: AX25_07360.
  Acetyl-CoA + Acetoacetyl-CoA => (S)-3-Hydroxy-3-methylglutaryl-CoA. (S)-3-Hydroxy-3-methylglutaryl-CoA + CoA <=> Acetyl-CoA + H2O + Acetoacetyl-CoA (R01978, EC 2.3.3.10). Catalysed by hydroxymethylglutaryl-CoA synthase: AX25_07365.
  [Dihydrolipoyllysine-residue (2-methylpropanoyl)transferase] S-(2-methylpropanoyl)dihydrolipoyllysine => 2-Methylpropanoyl-CoA + Enzyme N6-(dihydrolipoyl)lysine. 2-Methylpropanoyl-CoA + Enzyme N6-(dihydrolipoyl)lysine <=> CoA + [Dihydrolipoyllysine-residue (2-methylpropanoyl)transferase] S-(2-methylpropanoyl)dihydrolipoyllysine (R02662, EC 2.3.1.168). Catalysed by 2-oxoisovalerate dehydrogenase E2 component (dihydrolipoyl transacylase): AX25_07105.
  L-Valine <=> 3-Methyl-2-oxobutanoic acid. L-Valine + 2-Oxoglutarate <=> 3-Methyl-2-oxobutanoic acid + L-Glutamate (R01214, EC 2.6.1.42). Catalysed by branched-chain amino acid aminotransferase: AX25_05030.
  2-Methyl-3-oxopropanoate => Propanoyl-CoA. 2-Methyl-3-oxopropanoate + CoA + NAD+ <=> Propanoyl-CoA + CO2 + NADH + H+ (R00922, EC 1.2.1.27). Catalysed by malonate-semialdehyde dehydrogenase (acetylating) / methylmalonate-semialdehyde dehydrogenase: AX25_01910.
  L-Isoleucine <=> (S)-3-Methyl-2-oxopentanoic acid. L-Isoleucine + 2-Oxoglutarate <=> (S)-3-Methyl-2-oxopentanoic acid + L-Glutamate (R02199, EC 2.6.1.42). Catalysed by branched-chain amino acid aminotransferase: AX25_05030.
